2-Oxocarboxylic acid metabolism - Chelativorans sp. AA-79
KEGG pathway chea01210
Organism: Chelativorans sp. AA-79 (Prokaryotes > Bacteria > Alphaproteobacteria > Chelativorans)
Derived from the reference map by orthology, which does not show that the pathway is active here.
Class: Pathway map

2-Oxocarboxylic acids, also called 2-oxo acids and alpha-keto acids, are the most elementary set of metabolites that includes pyruvate (2-oxopropanoate), 2-oxobutanoate, oxaloacetate (2-oxosuccinate) and 2-oxoglutarate. This diagram illustrates the architecture of chain extension and modification reaction modules for 2-oxocarboxylic acids. The chain extension module RM001 is a tricarboxylic pathway where acetyl-CoA derived carbon is used to extend the chain length by one. The chain modification modules RM002 (including RM032) and RM033, together with a reductive amination step (RC00006 or RC00036), generate basic and branched-chain amino acids, respectively. The modification module RM030 is used in the biosynthesis of glucosinolates, a class of plant secondary metabolites, for conversion to oxime followed by addition of thio-glucose moiety. Furthermore, the chain extension from 2-oxoadipate to 2-oxosuberate is followed by coenzyme B biosynthesis in methonogenic archaea.

Valine/isoleucine biosynthesis, pyruvate => valine / 2-oxobutanoate => isoleucine (module M00019, complete in this genome):
Step 1: Pyruvate => (S)-2-Acetolactate. (S)-2-Acetolactate + CO2 <=> 2 Pyruvate (R00226, EC 2.2.1.6). Catalysed by acetolactate synthase I/II/III large subunit: PVE73_08580, PVE73_09580, PVE73_10480, PVE73_10885, PVE73_14040; acetolactate synthase I/III small subunit: ilvN (PVE73_10890).
Step 2: (S)-2-Acetolactate <=> 3-Hydroxy-3-methyl-2-oxobutanoic acid (R05071, EC 1.1.1.86). Catalysed by ketol-acid reductoisomerase: ilvC (PVE73_10935).
Step 3: 3-Hydroxy-3-methyl-2-oxobutanoic acid => (R)-2,3-Dihydroxy-3-methylbutanoate. (R)-2,3-Dihydroxy-3-methylbutanoate + NADP+ <=> 3-Hydroxy-3-methyl-2-oxobutanoic acid + NADPH + H+ (R04440, EC 1.1.1.86). Catalysed by ketol-acid reductoisomerase: ilvC.
- Alternative to steps 2-3: (S)-2-Acetolactate => (R)-2,3-Dihydroxy-3-methylbutanoate. (R)-2,3-Dihydroxy-3-methylbutanoate + NADP+ <=> (S)-2-Acetolactate + NADPH + H+ (R04439, EC 1.1.1.86). Catalysed by ketol-acid reductoisomerase: ilvC.
Step 4: (R)-2,3-Dihydroxy-3-methylbutanoate => 3-Methyl-2-oxobutanoic acid. (R)-2,3-Dihydroxy-3-methylbutanoate <=> 3-Methyl-2-oxobutanoic acid + H2O (R04441, EC 4.2.1.9). Catalysed by dihydroxy-acid dehydratase: ilvD (PVE73_05655), ilvD (PVE73_13210).
Step 5: 3-Methyl-2-oxobutanoic acid <=> L-Valine. L-Valine + 2-Oxoglutarate <=> 3-Methyl-2-oxobutanoic acid + L-Glutamate (R01214, EC 2.6.1.42). Catalysed by branched-chain amino acid aminotransferase: PVE73_17455.
Step 6: New starting compound: 2-Oxobutanoate => (S)-2-Aceto-2-hydroxybutanoate. Pyruvate + 2-Oxobutanoate <=> (S)-2-Aceto-2-hydroxybutanoate + CO2 (R08648, EC 2.2.1.6). Catalysed by acetolactate synthase I/II/III large subunit: PVE73_08580, PVE73_09580, PVE73_10480, PVE73_10885, PVE73_14040; acetolactate synthase I/III small subunit: ilvN.
Step 7: (S)-2-Aceto-2-hydroxybutanoate <=> (R)-3-Hydroxy-3-methyl-2-oxopentanoate (R05069, EC 1.1.1.86). Catalysed by ketol-acid reductoisomerase: ilvC.
Step 8: (R)-3-Hydroxy-3-methyl-2-oxopentanoate => (R)-2,3-Dihydroxy-3-methylpentanoate. (R)-2,3-Dihydroxy-3-methylpentanoate + NADP+ <=> (R)-3-Hydroxy-3-methyl-2-oxopentanoate + NADPH + H+ (R05068, EC 1.1.1.86). Catalysed by ketol-acid reductoisomerase: ilvC.
Step 9: (R)-2,3-Dihydroxy-3-methylpentanoate => (S)-3-Methyl-2-oxopentanoic acid. (R)-2,3-Dihydroxy-3-methylpentanoate <=> (S)-3-Methyl-2-oxopentanoic acid + H2O (R05070, EC 4.2.1.9). Catalysed by dihydroxy-acid dehydratase: ilvD.
Step 10: (S)-3-Methyl-2-oxopentanoic acid <=> L-Isoleucine. L-Isoleucine + 2-Oxoglutarate <=> (S)-3-Methyl-2-oxopentanoic acid + L-Glutamate (R02199, EC 2.6.1.42). Catalysed by branched-chain amino acid aminotransferase: PVE73_17455.

Citrate cycle, first carbon oxidation, oxaloacetate => 2-oxoglutarate (module M00010, complete in this genome):
Step 1: Oxaloacetate + Acetyl-CoA => Citrate. Citrate + CoA <=> Acetyl-CoA + H2O + Oxaloacetate (R00351, EC 2.3.3.1). Catalysed by citrate synthase: gltA (PVE73_13430), PVE73_22185, PVE73_22190.
Step 2: Citrate => Isocitrate. Citrate <=> cis-Aconitate + H2O (R01325, EC 4.2.1.3). Catalysed by aconitate hydratase: acnA (PVE73_02515). Then: Isocitrate <=> cis-Aconitate + H2O (R01900, EC 4.2.1.3). Catalysed by aconitate hydratase: acnA. Alternatively: Citrate <=> Isocitrate (R01324, EC 4.2.1.3). Catalysed by aconitate hydratase: acnA.
Step 3: Isocitrate => 2-Oxoglutarate. Isocitrate + NADP+ <=> Oxalosuccinate + NADPH + H+ (R01899, EC 1.1.1.42). Catalysed by isocitrate dehydrogenase: PVE73_12295. Then: Oxalosuccinate <=> 2-Oxoglutarate + CO2 (R00268, EC 1.1.1.42). Catalysed by isocitrate dehydrogenase: PVE73_12295. Alternatively: Isocitrate + NADP+ <=> 2-Oxoglutarate + CO2 + NADPH + H+ (R00267, EC 1.1.1.42). Catalysed by isocitrate dehydrogenase: PVE73_12295.

Ornithine biosynthesis, glutamate => ornithine (module M00028, complete in this genome):
Step 1: L-Glutamate => N-Acetyl-L-glutamate. Acetyl-CoA + L-Glutamate <=> CoA + N-Acetyl-L-glutamate (R00259, EC 2.3.1.1). Catalysed by glutamate N-acetyltransferase / amino-acid N-acetyltransferase: argJ (PVE73_23720).
Step 2: N-Acetyl-L-glutamate => N-Acetyl-L-glutamate 5-phosphate. ATP + N-Acetyl-L-glutamate <=> ADP + N-Acetyl-L-glutamate 5-phosphate (R02649, EC 2.7.2.8). Catalysed by acetylglutamate kinase: argB (PVE73_20625).
Step 3: N-Acetyl-L-glutamate 5-phosphate => N-Acetyl-L-glutamate 5-semialdehyde. N-Acetyl-L-glutamate 5-semialdehyde + Orthophosphate + NADP+ <=> N-Acetyl-L-glutamate 5-phosphate + NADPH + H+ (R03443, EC 1.2.1.38). Catalysed by N-acetyl-gamma-glutamyl-phosphate reductase: argC (PVE73_12095).
Step 4: N-Acetyl-L-glutamate 5-semialdehyde => N-Acetylornithine. N-Acetylornithine + 2-Oxoglutarate <=> N-Acetyl-L-glutamate 5-semialdehyde + L-Glutamate (R02283, EC 2.6.1.11). Catalysed by acetylornithine/N-succinyldiaminopimelate aminotransferase: PVE73_24040.
Step 5: N-Acetylornithine => L-Ornithine. N-Acetylornithine + H2O <=> Acetate + L-Ornithine (R00669, EC 3.5.1.16). Catalysed by acetylornithine deacetylase: PVE73_01530, argE (PVE73_06040), PVE73_18350. Alternatively: N-Acetylornithine + L-Glutamate <=> L-Ornithine + N-Acetyl-L-glutamate (R02282, EC 2.3.1.35). Catalysed by glutamate N-acetyltransferase / amino-acid N-acetyltransferase: argJ.

Leucine biosynthesis, 2-oxoisovalerate => 2-oxoisocaproate (module M00432, complete in this genome):
Step 1: 3-Methyl-2-oxobutanoic acid + Acetyl-CoA => alpha-Isopropylmalate. alpha-Isopropylmalate + CoA <=> Acetyl-CoA + 3-Methyl-2-oxobutanoic acid + H2O (R01213, EC 2.3.3.13). Catalysed by 2-isopropylmalate synthase: cimA (PVE73_16245), leuA (PVE73_17785).
Step 2: alpha-Isopropylmalate => (2R,3S)-3-Isopropylmalate. alpha-Isopropylmalate <=> 2-Isopropylmaleate + H2O (R03968, EC 4.2.1.33). Catalysed by 3-isopropylmalate/(R)-2-methylmalate dehydratase large subunit: leuC (PVE73_02055), PVE73_21995; 3-isopropylmalate/(R)-2-methylmalate dehydratase small subunit: leuD (PVE73_01665), PVE73_21990. Then: (2R,3S)-3-Isopropylmalate <=> 2-Isopropylmaleate + H2O (R04001, EC 4.2.1.33). Catalysed by 3-isopropylmalate/(R)-2-methylmalate dehydratase large subunit: leuC, PVE73_21995; 3-isopropylmalate/(R)-2-methylmalate dehydratase small subunit: leuD, PVE73_21990.
Step 3: (2R,3S)-3-Isopropylmalate => 4-Methyl-2-oxopentanoate. (2R,3S)-3-Isopropylmalate + NAD+ <=> (2S)-2-Isopropyl-3-oxosuccinate + NADH + H+ (R04426, EC 1.1.1.85). Catalysed by 3-isopropylmalate dehydrogenase: leuB (PVE73_02630). Then: 4-Methyl-2-oxopentanoate + CO2 <=> (2S)-2-Isopropyl-3-oxosuccinate (R01652). Non-enzymatic.

Ectoine biosynthesis, aspartate => ectoine (module M00033, complete in this genome):
Step 1: L-Aspartate => 4-Phospho-L-aspartate. ATP + L-Aspartate <=> ADP + 4-Phospho-L-aspartate (R00480, EC 2.7.2.4). Catalysed by aspartate kinase: PVE73_22165, PVE73_23665.
Step 2: 4-Phospho-L-aspartate => L-Aspartate 4-semialdehyde. L-Aspartate 4-semialdehyde + Orthophosphate + NADP+ <=> 4-Phospho-L-aspartate + NADPH + H+ (R02291, EC 1.2.1.11). Catalysed by aspartate-semialdehyde dehydrogenase: PVE73_02650.
Step 3: L-Aspartate 4-semialdehyde => L-2,4-Diaminobutanoate. L-Glutamate + L-Aspartate 4-semialdehyde <=> 2-Oxoglutarate + L-2,4-Diaminobutanoate (R06977, EC 2.6.1.76). Catalysed by diaminobutyrate-2-oxoglutarate transaminase: ectB (PVE73_22150).
Step 4: L-2,4-Diaminobutanoate => N(gamma)-Acetyldiaminobutyrate. L-2,4-Diaminobutanoate + Acetyl-CoA <=> N(gamma)-Acetyldiaminobutyrate + CoA (R06978, EC 2.3.1.178). Catalysed by L-2,4-diaminobutyric acid acetyltransferase: ectA (PVE73_22145).
Step 5: N(gamma)-Acetyldiaminobutyrate => Ectoine. N(gamma)-Acetyldiaminobutyrate <=> H2O + Ectoine (R06979, EC 4.2.1.108). Catalysed by L-ectoine synthase: PVE73_22155.

Isoleucine biosynthesis, pyruvate => 2-oxobutanoate (module M00535, partly present):
Step 1: Pyruvate => (R)-2-Methylmalate. Reaction R07399. No gene is listed for this step.
Step 2: (R)-2-Methylmalate => 2-Methylmaleate. (R)-2-Methylmalate <=> 2-Methylmaleate + H2O (R03896, EC 4.2.1.35). Catalysed by 3-isopropylmalate/(R)-2-methylmalate dehydratase large subunit: leuC, PVE73_21995; 3-isopropylmalate/(R)-2-methylmalate dehydratase small subunit: leuD, PVE73_21990.
Step 3: 2-Methylmaleate => D-erythro-3-Methylmalate. 2-Methylmaleate + H2O <=> D-erythro-3-Methylmalate (R03898, EC 4.2.1.35). Catalysed by 3-isopropylmalate/(R)-2-methylmalate dehydratase large subunit: leuC, PVE73_21995; 3-isopropylmalate/(R)-2-methylmalate dehydratase small subunit: leuD, PVE73_21990.
Step 4: D-erythro-3-Methylmalate => 2-Oxobutanoate. 2-Oxobutanoate + CO2 + NADH + H+ <=> D-erythro-3-Methylmalate + NAD+ (R00994, EC 1.1.1.85). Catalysed by 3-isopropylmalate dehydrogenase: leuB.

Further reactions:
- Links 2-Oxoglutarate + L-Phenylalanine and L-Glutamate + Phenylpyruvate. L-Phenylalanine + 2-Oxoglutarate <=> Phenylpyruvate + L-Glutamate (R00694, EC 2.6.1.1). Catalysed by aspartate aminotransferase: PVE73_09815.
- Links 2-Oxoglutarate + L-Tyrosine and L-Glutamate + 3-(4-Hydroxyphenyl)pyruvate. L-Tyrosine + 2-Oxoglutarate <=> 3-(4-Hydroxyphenyl)pyruvate + L-Glutamate (R00734, EC 2.6.1.1). Catalysed by aspartate aminotransferase: PVE73_09815.
- 2-Oxoglutarate => Succinyl-CoA. 2-Oxoglutarate + CoA + NAD+ <=> Succinyl-CoA + CO2 + NADH + H+ (R08549, EC 1.2.1.105). Catalysed by 2-oxoglutarate dehydrogenase E1 component: PVE73_02725; dihydrolipoyl dehydrogenase: lpdA (PVE73_02735), lpdA (PVE73_13530); 2-oxoglutarate dehydrogenase E2 component (dihydrolipoamide succinyltransferase): odhB (PVE73_02730).
- 2-Oxoadipate => Glutaryl-CoA. 2-Oxoadipate + CoA + NAD+ <=> Glutaryl-CoA + CO2 + NADH + H+ (R01933, EC 1.2.1.-). Catalysed by dihydrolipoyl dehydrogenase: lpdA; 2-oxoglutarate dehydrogenase E2 component (dihydrolipoamide succinyltransferase): odhB.
- Pyruvate => Acetyl-CoA. Pyruvate + CoA + NAD+ <=> Acetyl-CoA + CO2 + NADH + H+ (R00209, EC 1.2.1.104). Catalysed by pyruvate dehydrogenase E1 component subunit alpha: pdhA (PVE73_13510); pyruvate dehydrogenase E1 component subunit beta: PVE73_13515; dihydrolipoyl dehydrogenase: lpdA; pyruvate dehydrogenase E2 component (dihydrolipoyllysine-residue acetyltransferase): PVE73_13520.
- 3-Methyl-2-oxobutanoic acid => 2-Methylpropanoyl-CoA. 3-Methyl-2-oxobutanoic acid + CoA + NAD+ <=> 2-Methylpropanoyl-CoA + CO2 + NADH + H+ (R01210, EC 1.2.1.25). Catalysed by dihydrolipoyl dehydrogenase: lpdA; 2-oxoisovalerate dehydrogenase E1 component: PVE73_21595.
- 2-Oxobutanoate <=> (S)-2-Aminobutanoate. (S)-2-Aminobutanoate + 2-Oxoglutarate <=> 2-Oxobutanoate + L-Glutamate (R10991, EC 2.6.1.42). Catalysed by branched-chain amino acid aminotransferase: PVE73_17455.
- (S)-3-Methyl-2-oxopentanoic acid => (S)-2-Methylbutanoyl-CoA. (S)-3-Methyl-2-oxopentanoic acid + CoA + NAD+ <=> (S)-2-Methylbutanoyl-CoA + CO2 + NADH + H+ (R03171, EC 1.2.1.25). Catalysed by dihydrolipoyl dehydrogenase: lpdA; 2-oxoisovalerate dehydrogenase E1 component: PVE73_21595.
- Oxaloacetate <=> L-Aspartate. L-Aspartate + 2-Oxoglutarate <=> Oxaloacetate + L-Glutamate (R00355, EC 2.6.1.1). Catalysed by aspartate aminotransferase: PVE73_09815.
- alpha-Isopropylmalate => (2R,3S)-3-Isopropylmalate. (2R,3S)-3-Isopropylmalate <=> alpha-Isopropylmalate (R10170, EC 4.2.1.33). Catalysed by 3-isopropylmalate/(R)-2-methylmalate dehydratase large subunit: leuC, PVE73_21995; 3-isopropylmalate/(R)-2-methylmalate dehydratase small subunit: leuD, PVE73_21990.
- (2R,3S)-3-Isopropylmalate => 4-Methyl-2-oxopentanoate. (2R,3S)-3-Isopropylmalate + NAD+ <=> 4-Methyl-2-oxopentanoate + CO2 + NADH + H+ (R10052, EC 1.1.1.85). Catalysed by 3-isopropylmalate dehydrogenase: leuB.
- 4-Methyl-2-oxopentanoate <=> L-Leucine. L-Leucine + 2-Oxoglutarate <=> 4-Methyl-2-oxopentanoate + L-Glutamate (R01090, EC 2.6.1.42). Catalysed by branched-chain amino acid aminotransferase: PVE73_17455.
- 4-Methyl-2-oxopentanoate => 3-Methylbutanoyl-CoA. 4-Methyl-2-oxopentanoate + CoA + NAD+ <=> 3-Methylbutanoyl-CoA + CO2 + NADH + H+ (R01651, EC 1.2.1.25). Catalysed by dihydrolipoyl dehydrogenase: lpdA; 2-oxoisovalerate dehydrogenase E1 component: PVE73_21595.
- L-Alanine <=> Pyruvate. L-Alanine + Glyoxylate <=> Pyruvate + Glycine (R00369, EC 2.6.1.44). Catalysed by alanine-glyoxylate transaminase / serine-glyoxylate transaminase / serine-pyruvate transaminase: PVE73_05950.
- 2-(2'-Methylthio)ethylmalic acid <=> 3-(2'-Methylthio)ethylmalic acid (R08620, EC 4.2.1.170). Catalysed by 3-isopropylmalate/(R)-2-methylmalate dehydratase large subunit: leuC, PVE73_21995.
- Links 2-Oxo-5-methylthiopentanoic acid and Homomethionine. 2-Oxo-5-methylthiopentanoic acid + L-Amino acid <=> Homomethionine + 2-Oxo acid (R08622, EC 2.6.1.-). Catalysed by branched-chain amino acid aminotransferase: PVE73_17455.
- 2-(3'-Methylthio)propylmalic acid <=> 3-(3'-Methylthio)propylmalic acid (R08624, EC 4.2.1.170). Catalysed by 3-isopropylmalate/(R)-2-methylmalate dehydratase large subunit: leuC, PVE73_21995.
- Links 2-Oxo-6-methylthiohexanoic acid and Dihomomethionine. 2-Oxo-6-methylthiohexanoic acid + L-Amino acid <=> Dihomomethionine + 2-Oxo acid (R08626, EC 2.6.1.-). Catalysed by branched-chain amino acid aminotransferase: PVE73_17455.
- 2-(4'-Methylthio)butylmalic acid <=> 3-(4'-Methylthio)butylmalic acid (R08628, EC 4.2.1.170). Catalysed by 3-isopropylmalate/(R)-2-methylmalate dehydratase large subunit: leuC, PVE73_21995.
- 2-(5'-Methylthio)pentylmalic acid <=> 3-(5'-Methylthio)pentylmalic acid (R08634, EC 4.2.1.170). Catalysed by 3-isopropylmalate/(R)-2-methylmalate dehydratase large subunit: leuC, PVE73_21995.
- 2-(6'-Methylthio)hexylmalic acid <=> 3-(6'-Methylthio)hexylmalic acid (R08641, EC 4.2.1.170). Catalysed by 3-isopropylmalate/(R)-2-methylmalate dehydratase large subunit: leuC, PVE73_21995.
- 2-(7'-Methylthio)heptylmalic acid <=> 3-(7'-Methylthio)heptylmalic acid (R08645, EC 4.2.1.170). Catalysed by 3-isopropylmalate/(R)-2-methylmalate dehydratase large subunit: leuC, PVE73_21995.

Modules complete in this genome:
- Valine/isoleucine biosynthesis, pyruvate => valine / 2-oxobutanoate => isoleucine (M00019)
- Ornithine biosynthesis, glutamate => ornithine (M00028)
- Ectoine biosynthesis, aspartate => ectoine (M00033)
- Citrate cycle, first carbon oxidation, oxaloacetate => 2-oxoglutarate (M00010)
- Citrate cycle, second carbon oxidation, 2-oxoglutarate => oxaloacetate (M00011)
- Leucine biosynthesis, 2-oxoisovalerate => 2-oxoisocaproate (M00432)
- Pyruvate oxidation, pyruvate => acetyl-CoA (M00307)
